A KEGG organism pathway
Organism: Thermomonas sp. XSG (Prokaryotes > Bacteria > other Gammaproteobacteria > Thermomonas)
Genes are placed on KEGG's reference pathway by orthology. The organism may not use every step.
Only part of this genome's gene assignments is listed here.

Reaction sequence 1 (genes listed for only part of it)
Step 1: 3-Phospho-D-glycerate => 3-Phosphonooxypyruvate. 3-Phospho-D-glycerate + NAD+ <=> 3-Phosphonooxypyruvate + NADH + H+ (R01513, EC 1.1.1.95). Catalysed by D-3-phosphoglycerate dehydrogenase / 2-oxoglutarate reductase: serA (ICG51_002593).
Step 2: 3-Phosphonooxypyruvate => O-Phospho-L-serine. O-Phospho-L-serine + 2-Oxoglutarate <=> 3-Phosphonooxypyruvate + L-Glutamate (R04173, EC 2.6.1.52). Catalysed by phosphoserine aminotransferase: serC (ICG51_002740).
Step 3: O-Phospho-L-serine => L-Serine. Reaction R00582.

Further reactions
Glycine => L-Serine. 5,10-Methylenetetrahydrofolate + Glycine + H2O <=> Tetrahydrofolate + L-Serine (R00945, EC 2.1.2.1). Catalysed by glycine hydroxymethyltransferase: ICG51_001091.
2-Phospho-D-glycerate <=> Phosphoenolpyruvate. 2-Phospho-D-glycerate <=> Phosphoenolpyruvate + H2O (R00658, EC 4.2.1.11). Catalysed by enolase 1/2/3: eno (ICG51_000697).
Phosphoenolpyruvate => Oxaloacetate. Orthophosphate + Oxaloacetate <=> H2O + Phosphoenolpyruvate + CO2 (R00345, EC 4.1.1.31). Catalysed by phosphoenolpyruvate carboxylase: ppc (ICG51_000972).
Acetate <=> Acetyl-CoA. ATP + Acetate + CoA <=> AMP + Diphosphate + Acetyl-CoA (R00235, EC 6.2.1.1). Catalysed by acetyl-CoA synthetase: acs (ICG51_001598).
L-Serine => 5,10-Methylenetetrahydromethanopterin. L-Serine + 5,6,7,8-Tetrahydromethanopterin <=> 5,10-Methylenetetrahydromethanopterin + Glycine + H2O (R09099, EC 2.1.2.1). Catalysed by glycine hydroxymethyltransferase: ICG51_001091.
Pyruvate => Phosphoenolpyruvate. ATP + Pyruvate + H2O <=> AMP + Phosphoenolpyruvate + Orthophosphate (R00199, EC 2.7.9.2). Catalysed by pyruvate, water dikinase: ppsA (ICG51_000111).
S-Formylglutathione => Formate. S-Formylglutathione + H2O <=> Formate + Glutathione (R00527, EC 3.1.2.12). Catalysed by S-formylglutathione hydrolase: fghA (ICG51_000969).

This pathway is Methane metabolism - Thermomonas sp. XSG.
KEGG pathway thex00680
Class: Metabolism > Energy metabolism
